Pathway: Purine metabolism - Glaesserella parasuis SH03
KEGG pathway hpas00230
Organism: Glaesserella parasuis SH03 (Prokaryotes > Bacteria > other Gammaproteobacteria > Glaesserella)
Genes are placed on KEGG's reference pathway by orthology. The organism may not use every step.
Class: Metabolism > Nucleotide metabolism

[De novo purine biosynthesis, PRPP + glutamine => IMP (module M00048, complete in this genome)]
1) 5-Phospho-alpha-D-ribose 1-diphosphate + L-Glutamine => 5-Phosphoribosylamine. 5-Phosphoribosylamine + Diphosphate + L-Glutamate <=> L-Glutamine + 5-Phospho-alpha-D-ribose 1-diphosphate + H2O (R01072, EC 2.4.2.14). Catalysed by amidophosphoribosyltransferase: JL26_02660.
2) 5-Phosphoribosylamine => 5'-Phosphoribosylglycinamide. ATP + 5-Phosphoribosylamine + Glycine <=> ADP + Orthophosphate + 5'-Phosphoribosylglycinamide (R04144, EC 6.3.4.13). Catalysed by phosphoribosylamine---glycine ligase: JL26_07170.
3) 5'-Phosphoribosylglycinamide => 5'-Phosphoribosyl-N-formylglycinamide. 10-Formyltetrahydrofolate + 5'-Phosphoribosylglycinamide <=> Tetrahydrofolate + 5'-Phosphoribosyl-N-formylglycinamide (R04325, EC 2.1.2.2). Catalysed by phosphoribosylglycinamide formyltransferase 1: purN (JL26_00365).
4) 5'-Phosphoribosyl-N-formylglycinamide => 2-(Formamido)-N1-(5'-phosphoribosyl)acetamidine. ATP + 5'-Phosphoribosyl-N-formylglycinamide + L-Glutamine + H2O <=> ADP + Orthophosphate + 2-(Formamido)-N1-(5'-phosphoribosyl)acetamidine + L-Glutamate (R04463, EC 6.3.5.3). Catalysed by phosphoribosylformylglycinamidine synthase: JL26_08585.
5) 2-(Formamido)-N1-(5'-phosphoribosyl)acetamidine => Aminoimidazole ribotide. ATP + 2-(Formamido)-N1-(5'-phosphoribosyl)acetamidine <=> ADP + Orthophosphate + Aminoimidazole ribotide (R04208, EC 6.3.3.1). Catalysed by phosphoribosylformylglycinamidine cyclo-ligase: JL26_01450.
6) Aminoimidazole ribotide => 5-Carboxyamino-1-(5-phospho-D-ribosyl)imidazole. ATP + Aminoimidazole ribotide + HCO3- <=> ADP + Orthophosphate + 5-Carboxyamino-1-(5-phospho-D-ribosyl)imidazole (R07404, EC 6.3.4.18). Catalysed by 5-(carboxyamino)imidazole ribonucleotide synthase: JL26_03370.
7) 5-Carboxyamino-1-(5-phospho-D-ribosyl)imidazole <=> 1-(5-Phospho-D-ribosyl)-5-amino-4-imidazolecarboxylate (R07405, EC 5.4.99.18). Catalysed by 5-(carboxyamino)imidazole ribonucleotide mutase: purE (JL26_03380).
8) 1-(5-Phospho-D-ribosyl)-5-amino-4-imidazolecarboxylate <=> 1-(5'-Phosphoribosyl)-5-amino-4-(N-succinocarboxamide)-imidazole. ATP + 1-(5-Phospho-D-ribosyl)-5-amino-4-imidazolecarboxylate + L-Aspartate <=> ADP + Orthophosphate + 1-(5'-Phosphoribosyl)-5-amino-4-(N-succinocarboxamide)-imidazole (R04591, EC 6.3.2.6). Catalysed by phosphoribosylaminoimidazole-succinocarboxamide synthase: JL26_08385.
9) 1-(5'-Phosphoribosyl)-5-amino-4-(N-succinocarboxamide)-imidazole <=> 1-(5'-Phosphoribosyl)-5-amino-4-imidazolecarboxamide. 1-(5'-Phosphoribosyl)-5-amino-4-(N-succinocarboxamide)-imidazole <=> Fumarate + 1-(5'-Phosphoribosyl)-5-amino-4-imidazolecarboxamide (R04559, EC 4.3.2.2). Catalysed by adenylosuccinate lyase: JL26_02365.
10) 1-(5'-Phosphoribosyl)-5-amino-4-imidazolecarboxamide => 1-(5'-Phosphoribosyl)-5-formamido-4-imidazolecarboxamide. 10-Formyltetrahydrofolate + 1-(5'-Phosphoribosyl)-5-amino-4-imidazolecarboxamide <=> Tetrahydrofolate + 1-(5'-Phosphoribosyl)-5-formamido-4-imidazolecarboxamide (R04560, EC 2.1.2.3). Catalysed by phosphoribosylaminoimidazolecarboxamide formyltransferase / IMP cyclohydrolase: purH (JL26_05940).
11) 1-(5'-Phosphoribosyl)-5-formamido-4-imidazolecarboxamide <=> IMP. IMP + H2O <=> 1-(5'-Phosphoribosyl)-5-formamido-4-imidazolecarboxamide (R01127, EC 3.5.4.10). Catalysed by phosphoribosylaminoimidazolecarboxamide formyltransferase / IMP cyclohydrolase: purH.

[Guanine ribonucleotide biosynthesis, IMP => GDP,GTP (module M00050, complete in this genome)]
1) IMP => Xanthosine 5'-phosphate. IMP + NAD+ + H2O <=> Xanthosine 5'-phosphate + NADH + H+ (R01130, EC 1.1.1.205). Catalysed by IMP dehydrogenase: JL26_04580.
2) Xanthosine 5'-phosphate => GMP. ATP + Xanthosine 5'-phosphate + Ammonia <=> AMP + Diphosphate + GMP (R01230, EC 6.3.5.2). Catalysed by GMP synthase (glutamine-hydrolysing): guaA (JL26_04555). Alternatively: ATP + Xanthosine 5'-phosphate + L-Glutamine + H2O <=> AMP + Diphosphate + GMP + L-Glutamate (R01231, EC 6.3.5.2). Catalysed by GMP synthase (glutamine-hydrolysing): guaA.
3) GMP <=> GDP. ATP + GMP <=> ADP + GDP (R00332, EC 2.7.4.8). Catalysed by guanylate kinase: JL26_08410.
4) GDP <=> GTP. ATP + GDP <=> ADP + GTP (R00330, EC 2.7.4.6). Catalysed by nucleoside-diphosphate kinase: JL26_05285.

[Adenine ribonucleotide biosynthesis, IMP => ADP,ATP (module M00049, complete in this genome)]
1) IMP => N6-(1,2-Dicarboxyethyl)-AMP. GTP + IMP + L-Aspartate <=> GDP + Orthophosphate + N6-(1,2-Dicarboxyethyl)-AMP (R01135, EC 6.3.4.4). Catalysed by adenylosuccinate synthase: JL26_06830.
2) N6-(1,2-Dicarboxyethyl)-AMP => AMP. N6-(1,2-Dicarboxyethyl)-AMP <=> Fumarate + AMP (R01083, EC 4.3.2.2). Catalysed by adenylosuccinate lyase: JL26_02365.
3) AMP <=> ADP. ATP + AMP <=> 2 ADP (R00127, EC 2.7.4.3). Catalysed by adenylate kinase: JL26_06225.
4) ADP <=> ATP. ATP + NDP <=> ADP + Nucleoside triphosphate (R00331, EC 2.7.4.6). Catalysed by nucleoside-diphosphate kinase: JL26_05285.

[Deoxyribonucleotide biosynthesis, ADP/GDP/CDP/UDP => dATP/dGTP/dCTP/dUTP (module M00053, complete in this genome)]
1) ADP => dADP. dADP + Thioredoxin disulfide + H2O <=> Thioredoxin + ADP (R02017, EC 1.17.4.1). Catalysed by ribonucleoside-diphosphate reductase alpha chain: JL26_07355; ribonucleoside-diphosphate reductase beta chain: JL26_07360.
2) dADP <=> dATP. ATP + dADP <=> ADP + dATP (R01137, EC 2.7.4.6). Catalysed by nucleoside-diphosphate kinase: JL26_05285.
3) New starting compound: GDP => dGDP. dGDP + Thioredoxin disulfide + H2O <=> GDP + Thioredoxin (R02019, EC 1.17.4.1). Catalysed by ribonucleoside-diphosphate reductase alpha chain: JL26_07355; ribonucleoside-diphosphate reductase beta chain: JL26_07360.
4) dGDP <=> dGTP. ATP + dGDP <=> ADP + dGTP (R01857, EC 2.7.4.6). Catalysed by nucleoside-diphosphate kinase: JL26_05285.
5) New starting compound: CDP => dCDP. dCDP + Thioredoxin disulfide + H2O <=> Thioredoxin + CDP (R02024, EC 1.17.4.1). Catalysed by ribonucleoside-diphosphate reductase alpha chain: JL26_07355; ribonucleoside-diphosphate reductase beta chain: JL26_07360.
6) dCDP => dCTP. ATP + dCDP <=> ADP + dCTP (R02326, EC 2.7.4.6). Catalysed by nucleoside-diphosphate kinase: JL26_05285.
7) New starting compound: UDP => dUDP. dUDP + Thioredoxin disulfide + H2O <=> Thioredoxin + UDP (R02018, EC 1.17.4.1). Catalysed by ribonucleoside-diphosphate reductase alpha chain: JL26_07355; ribonucleoside-diphosphate reductase beta chain: JL26_07360.
8) dUDP => dUTP. ATP + dUDP <=> ADP + dUTP (R02331, EC 2.7.4.6). Catalysed by nucleoside-diphosphate kinase: JL26_05285.

[Adenine ribonucleotide degradation, AMP => Urate (module M00958, partly present)]
1) AMP => IMP. Reaction R00181. No gene is listed for this step.
2) IMP => Inosine. IMP + H2O <=> Inosine + Orthophosphate (R01126, EC 3.1.3.5). Catalysed by 5'/3'-nucleotidase: surE (JL26_10225); 5'-nucleotidase / UDP-sugar diphosphatase: ushA (JL26_03460).
3) From the substrate of step 1: AMP => Adenosine. AMP + H2O <=> Adenosine + Orthophosphate (R00183, EC 3.1.3.5). Catalysed by 5'/3'-nucleotidase: surE; 5'-nucleotidase / UDP-sugar diphosphatase: ushA.
4) Adenosine => Inosine. Adenosine + H2O <=> Inosine + Ammonia (R01560, EC 3.5.4.4). Catalysed by purine-nucleoside/S-methyl-5'-thioadenosine phosphorylase / adenosine deaminase: JL26_02645.
5) Inosine <=> Hypoxanthine. Inosine + Orthophosphate <=> Hypoxanthine + alpha-D-Ribose 1-phosphate (R01863, EC 2.4.2.1). Catalysed by purine-nucleoside phosphorylase: deoD (JL26_11270); purine-nucleoside/S-methyl-5'-thioadenosine phosphorylase / adenosine deaminase: JL26_02645.
6) Hypoxanthine => Xanthine. Reaction R01768 or R01769. No gene is listed for this step.
7) Xanthine => Urate. Reaction R02103 or R02107. No gene is listed for this step.

[Guanine ribonucleotide degradation, GMP => Urate (module M00959, partly present)]
1) GMP => Guanosine. GMP + H2O <=> Guanosine + Orthophosphate (R01227, EC 3.1.3.5). Catalysed by 5'/3'-nucleotidase: surE; 5'-nucleotidase / UDP-sugar diphosphatase: ushA.
2) Guanosine <=> Guanine. Guanosine + Orthophosphate <=> Guanine + alpha-D-Ribose 1-phosphate (R02147, EC 2.4.2.1). Catalysed by purine-nucleoside phosphorylase: deoD; purine-nucleoside/S-methyl-5'-thioadenosine phosphorylase / adenosine deaminase: JL26_02645.
3) Guanine => Xanthine. Reaction R01676. No gene is listed for this step.
4) Xanthine => Urate. Reaction R02103 or R02107. No gene is listed for this step.

[Further reactions]
D-Ribose 5-phosphate => 5-Phospho-alpha-D-ribose 1-diphosphate. ATP + D-Ribose 5-phosphate <=> AMP + 5-Phospho-alpha-D-ribose 1-diphosphate (R01049, EC 2.7.6.1). Catalysed by ribose-phosphate pyrophosphokinase: JL26_07725.
1-(5'-Phosphoribosyl)-5-amino-4-imidazolecarboxamide <=> 5-Amino-4-imidazolecarboxyamide. 1-(5'-Phosphoribosyl)-5-amino-4-imidazolecarboxamide + Diphosphate <=> 5-Amino-4-imidazolecarboxyamide + 5-Phospho-alpha-D-ribose 1-diphosphate (R04378, EC 2.4.2.7). Catalysed by adenine phosphoribosyltransferase: JL26_06020.
Hypoxanthine => IMP. IMP + Diphosphate <=> Hypoxanthine + 5-Phospho-alpha-D-ribose 1-diphosphate (R01132, EC 2.4.2.8). Catalysed by hypoxanthine phosphoribosyltransferase: JL26_04220.
Adenine <=> Deoxyadenosine. Deoxyadenosine + Orthophosphate <=> Adenine + 2-Deoxy-D-ribose 1-phosphate (R02557, EC 2.4.2.1). Catalysed by purine-nucleoside phosphorylase: deoD.
dAMP <=> dADP. ATP + dAMP <=> ADP + dADP (R01547, EC 2.7.4.3). Catalysed by adenylate kinase: JL26_06225.
dAMP <=> Deoxyadenosine. dAMP + H2O <=> Deoxyadenosine + Orthophosphate (R02088, EC 3.1.3.5). Catalysed by 5'/3'-nucleotidase: surE; 5'-nucleotidase / UDP-sugar diphosphatase: ushA.
Deoxyinosine <=> Hypoxanthine. Deoxyinosine + Orthophosphate <=> Hypoxanthine + 2-Deoxy-D-ribose 1-phosphate (R02748, EC 2.4.2.1). Catalysed by purine-nucleoside phosphorylase: deoD.
AMP <=> Adenine. AMP + Diphosphate <=> Adenine + 5-Phospho-alpha-D-ribose 1-diphosphate (R00190, EC 2.4.2.7). Catalysed by adenine phosphoribosyltransferase: JL26_06020.
Inosine => Hypoxanthine. Inosine + H2O <=> Hypoxanthine + D-Ribose (R01770, EC 3.2.2.2). Catalysed by inosine/uridine nucleosidase: rihB (JL26_11285).
Adenosine <=> Adenine. Adenosine + Orthophosphate <=> Adenine + alpha-D-Ribose 1-phosphate (R01561, EC 2.4.2.1). Catalysed by purine-nucleoside phosphorylase: deoD; purine-nucleoside/S-methyl-5'-thioadenosine phosphorylase / adenosine deaminase: JL26_02645.
Xanthine => Xanthosine 5'-phosphate. Xanthosine 5'-phosphate + Diphosphate <=> Xanthine + 5-Phospho-alpha-D-ribose 1-diphosphate (R02142, EC 2.4.2.22, 2.4.2.8). Catalysed by hypoxanthine phosphoribosyltransferase: JL26_04220; xanthine phosphoribosyltransferase: JL26_08400.
Xanthosine 5'-phosphate => Xanthosine. Xanthosine 5'-phosphate + H2O <=> Xanthosine + Orthophosphate (R02719, EC 3.1.3.5). Catalysed by 5'/3'-nucleotidase: surE; 5'-nucleotidase / UDP-sugar diphosphatase: ushA.
Xanthosine <=> Xanthine. Xanthosine + Orthophosphate <=> Xanthine + alpha-D-Ribose 1-phosphate (R02297, EC 2.4.2.1). Catalysed by purine-nucleoside phosphorylase: deoD.
P1,P4-Bis(5'-adenosyl)tetraphosphate => ADP. P1,P4-Bis(5'-adenosyl)tetraphosphate + H2O <=> 2 ADP (R00125, EC 3.6.1.41). Catalysed by bis(5'-nucleosyl)-tetraphosphatase (symmetrical): apaH (JL26_02915).
ATP => AMP. ATP + H2O <=> AMP + Diphosphate (R00087, EC 3.6.1.9). Catalysed by nucleoside triphosphate diphosphatase: JL26_04315.
ATP => 3',5'-Cyclic AMP. ATP <=> 3',5'-Cyclic AMP + Diphosphate (R00089, EC 4.6.1.1). Catalysed by adenylate cyclase, class 1: JL26_01805.
3',5'-Cyclic AMP => AMP. 3',5'-Cyclic AMP + H2O <=> AMP (R00191, EC 3.1.4.53). Catalysed by 3',5'-cyclic-AMP phosphodiesterase: JL26_07025.
ATP => dATP. ATP + Formate <=> dATP + CO2 + H2O (R11634, EC 1.1.98.6). Catalysed by ribonucleoside-triphosphate reductase (formate): JL26_11535.
Guanine => GMP. GMP + Diphosphate <=> Guanine + 5-Phospho-alpha-D-ribose 1-diphosphate (R01229, EC 2.4.2.22, 2.4.2.8). Catalysed by hypoxanthine phosphoribosyltransferase: JL26_04220; xanthine phosphoribosyltransferase: JL26_08400.
dGTP => dGMP. dGTP + H2O <=> dGMP + Diphosphate (R01855, EC 3.6.1.-). Catalysed by XTP/dITP diphosphohydrolase: JL26_06485.
dGMP <=> Deoxyguanosine. dGMP + H2O <=> Deoxyguanosine + Orthophosphate (R01968, EC 3.1.3.5). Catalysed by 5'/3'-nucleotidase: surE; 5'-nucleotidase / UDP-sugar diphosphatase: ushA.
dGMP <=> dGDP. ATP + dGMP <=> ADP + dGDP (R02090, EC 2.7.4.8). Catalysed by guanylate kinase: JL26_08410.
N6-Succino-2-amino-2'-deoxyadenylate => dZMP. N6-Succino-2-amino-2'-deoxyadenylate <=> dZMP + Fumarate (R12851, EC 4.3.2.2). Catalysed by adenylosuccinate lyase: JL26_02365.
dZMP => dZDP. dZMP + ATP <=> dZDP + ADP (R12852, EC 2.7.4.8). Catalysed by guanylate kinase: JL26_08410.
dZDP => dZTP. dZDP + ATP <=> dZTP + ADP (R12853, EC 2.7.4.6). Catalysed by nucleoside-diphosphate kinase: JL26_05285.
Deoxyguanosine <=> Guanine. Deoxyguanosine + Orthophosphate <=> Guanine + 2-Deoxy-D-ribose 1-phosphate (R01969, EC 2.4.2.1). Catalysed by purine-nucleoside phosphorylase: deoD.
dGTP => Deoxyguanosine. dGTP + H2O <=> Deoxyguanosine + Triphosphate (R01856, EC 3.1.5.1). Catalysed by dGTPase: JL26_01520.
GTP => GMP. GTP + H2O <=> GMP + Diphosphate (R00426, EC 3.6.1.9). Catalysed by nucleoside triphosphate diphosphatase: JL26_04315.
GTP => Guanosine 3'-diphosphate 5'-triphosphate. ATP + GTP <=> AMP + Guanosine 3'-diphosphate 5'-triphosphate (R00429, EC 2.7.6.5). Catalysed by GTP pyrophosphokinase: relA (JL26_02480); GTP diphosphokinase / guanosine-3',5'-bis(diphosphate) 3'-diphosphatase: JL26_00725.
Guanosine 3'-diphosphate 5'-triphosphate <=> Guanosine 3',5'-bis(diphosphate). Guanosine 3'-diphosphate 5'-triphosphate + H2O <=> Guanosine 3',5'-bis(diphosphate) + Orthophosphate (R03409, EC 3.6.1.11, 3.6.1.40). Catalysed by exopolyphosphatase / guanosine-5'-triphosphate,3'-diphosphate pyrophosphatase: JL26_04250.
Guanosine 3',5'-bis(diphosphate) <=> GDP. Guanosine 3',5'-bis(diphosphate) + H2O <=> GDP + Diphosphate (R00336, EC 3.1.7.2). Catalysed by GTP diphosphokinase / guanosine-3',5'-bis(diphosphate) 3'-diphosphatase: JL26_00725.
GTP => 3',5'-Cyclic GMP. GTP <=> 3',5'-Cyclic GMP + Diphosphate (R00434, EC 4.6.1.1). Catalysed by adenylate cyclase, class 1: JL26_01805.
GTP => dGTP. GTP + Formate <=> dGTP + CO2 + H2O (R11633, EC 1.1.98.6). Catalysed by ribonucleoside-triphosphate reductase (formate): JL26_11535.
IDP <=> ITP. ATP + IDP <=> ADP + ITP (R00722, EC 2.7.4.6). Catalysed by nucleoside-diphosphate kinase: JL26_05285.
ITP => IMP. ITP + H2O <=> IMP + Diphosphate (R00720, EC 3.6.1.66). Catalysed by XTP/dITP diphosphohydrolase: JL26_06485; nucleoside triphosphate diphosphatase: JL26_04315.
ADP-ribose => D-Ribose 5-phosphate. ADP-ribose + H2O <=> AMP + D-Ribose 5-phosphate (R01054, EC 3.6.1.13, 3.6.1.-). Catalysed by ADP-ribose diphosphatase: nudF (JL26_08795); ADP compounds hydrolase: JL26_05275.
XTP => Xanthosine 5'-phosphate. XTP + H2O <=> Xanthosine 5'-phosphate + Diphosphate (R02720, EC 3.6.1.66). Catalysed by XTP/dITP diphosphohydrolase: JL26_06485.
dIDP <=> dITP. ATP + dIDP <=> ADP + dITP (R03530, EC 2.7.4.6). Catalysed by nucleoside-diphosphate kinase: JL26_05285.
dITP => 2'-Deoxyinosine 5'-phosphate. dITP + H2O <=> 2'-Deoxyinosine 5'-phosphate + Diphosphate (R03531, EC 3.6.1.66). Catalysed by XTP/dITP diphosphohydrolase: JL26_06485.
3'-AMP => Adenosine. 3'-AMP + H2O <=> Adenosine + Orthophosphate (R01562, EC 3.1.3.6). Catalysed by 5'/3'-nucleotidase: surE.
Guanosine 3'-phosphate => Guanosine. Guanosine 3'-phosphate + H2O <=> Guanosine + Orthophosphate (R02148, EC 3.1.3.6). Catalysed by 5'/3'-nucleotidase: surE.

[Compounds on the reference map, across all species]
ATP; ADP; CO2; Ammonia; AMP; GDP; Glycine; DNA; GTP; RNA; Glyoxylate; 3'-Phosphoadenylyl sulfate; Adenosine 3',5'-bisphosphate; Sulfate; L-Glutamine; ITP; Urea; IDP; D-Ribose 5-phosphate; 5-Phospho-alpha-D-ribose 1-diphosphate; IMP; dATP; GMP; Adenine; Carbamoyl phosphate; dADP; Oxalate; Adenosine; Adenylyl sulfate; Guanine; Hypoxanthine; dGTP; HCO3-; Inosine; ADP-ribose; Deoxyguanosine; dAMP; dGDP; dGMP; Urate; Xanthine; Guanosine; Allantoate; Deoxyadenosine; 3',5'-Cyclic AMP; (S)-Ureidoglycolate; alpha-D-Ribose 1-phosphate; Xanthosine 5'-phosphate; XTP; Oxalureate; 3',5'-Cyclic GMP; Guanosine 3',5'-bis(diphosphate); P1,P4-Bis(5'-adenosyl)tetraphosphate; P1,P4-Bis(5'-guanosyl) tetraphosphate; dIDP; dITP; 3'-AMP; Oxamate; Xanthosine; (S)-Ureidoglycine; (R)(-)-Allantoin; (S)-Allantoin; 2',3'-Cyclic AMP; N-Formiminoglycine; 5-Phosphoribosylamine; Aminoimidazole ribotide; Adenosine tetraphosphate; Inosine 5'-tetraphosphate; N6-(1,2-Dicarboxyethyl)-AMP; 5'-Phosphoribosylglycinamide; 5-Amino-4-imidazolecarboxyamide; 5'-Phosphoribosyl-N-formylglycinamide; P1,P4-Bis(5'-xanthosyl) tetraphosphate; Guanosine 3'-diphosphate 5'-triphosphate; 2-(Formamido)-N1-(5'-phosphoribosyl)acetamidine; 1-(5'-Phosphoribosyl)-5-amino-4-imidazolecarboxamide; 1-(5'-Phosphoribosyl)-5-formamido-4-imidazolecarboxamide; 1-(5-Phospho-D-ribosyl)-5-amino-4-imidazolecarboxylate; 1-(5'-Phosphoribosyl)-5-amino-4-(N-succinocarboxamide)-imidazole; 5-Aminoimidazole; Deoxyinosine; Urate-3-ribonucleoside; 5-Ureido-4-imidazole carboxylate; 5-Amino-4-imidazole carboxylate; Acetyl adenylate; Guanosine 3'-phosphate; 2',3'-Cyclic GMP; Imidazolone; 2'-Deoxyinosine 5'-phosphate; P1,P3-Bis(5'-adenosyl) triphosphate; 5'-Benzoylphosphoadenosine; 5'-Butyrylphosphoinosine; 5-Hydroxyisourate; 5-Hydroxy-2-oxo-4-ureido-2,5-dihydro-1H-imidazole-5-carboxylate; 5-Carboxyamino-1-(5-phospho-D-ribosyl)imidazole; N6-Succino-2-amino-2'-deoxyadenylate; dZMP; dZDP; dZTP; 8-Hydroxyadenine; 2,8-Dihydroxyadenine

[Modules complete in this genome]
De novo purine biosynthesis, PRPP + glutamine => IMP (M00048)
Adenine ribonucleotide biosynthesis, IMP => ADP,ATP (M00049)
Guanine ribonucleotide biosynthesis, IMP => GDP,GTP (M00050)
Deoxyribonucleotide biosynthesis, ADP/GDP/CDP/UDP => dATP/dGTP/dCTP/dUTP (M00053)
PRPP biosynthesis, ribose-5P => PRPP (M00005)

[Related pathways]
Pentose phosphate pathway; Arginine biosynthesis; Alanine, aspartate and glutamate metabolism; Glycine, serine and threonine metabolism; Glyoxylate and dicarboxylate metabolism; Thiamine metabolism; Riboflavin metabolism; Folate biosynthesis
